Pyridoxin (Vitamin B6) Biosynthesis in Vibrio parahaemolyticus RIMD 2210633
Subsystem of Vibrio parahaemolyticus RIMD 2210633 SEED model (ModelSEED/ProjectNotebooks), a genome-scale metabolic model of Vibrio parahaemolyticus RIMD 2210633. It holds 10 reactions and 10 genes.

1. ATP:pyridoxal 5'-phosphotransferase (rxn00124), EC 2.7.1.35
   ATP + Pyridoxal <=> ADP + Pyridoxal phosphate  (cytosol)
   Genes: (peg.1366) or (peg.4712)

2. D-erythrose 4-phosphate:NAD+ oxidoreductase (rxn01331), EC 1.2.1.72
   H2O + NAD + D-Erythrose4-phosphate <=> NADH + 2 H+ + 4-Phosphoerythronate  (cytosol)
   Genes: (peg.2157) or (peg.2601) or (peg.2970)

3. 4-phospho-D-erythronate:NAD+ 2-oxidoreductase (rxn02939), EC 1.1.1.290
   NAD + 4-Phosphoerythronate <=> NADH + H+ + 2-Oxo-3-hydroxy-4-phosphobutanoate  (cytosol)
   Genes: peg.4934

4. O-Phospho-4-hydroxy-L-threonine:2-oxoglutarate aminotransferase (rxn03445), EC 2.6.1.52
   2-Oxoglutarate + 4-(Phosphonooxy)-threonine <=> L-Glutamate + 2-Oxo-3-hydroxy-4-phosphobutanoate  (cytosol)
   Genes: peg.1247

5. ATP:pyridoxal 5'-phosphotransferase (rxn01807), EC 2.7.1.35
   ATP + PM <=> ADP + Pyridoxamine phosphate  (cytosol)
   Genes: (peg.1366) or (peg.4712)

6. Pyridoxamine-5'-phosphate:oxygen oxidoreductase (deaminating) (rxn00208), EC 1.4.3.5
   H2O + O2 + Pyridoxamine phosphate => NH3 + Pyridoxal phosphate + H2O2  (cytosol)
   Genes: peg.4810

7. ATP:pyridoxal 5'-phosphotransferase (rxn01396), EC 2.7.1.35
   ATP + Pyridoxol <=> ADP + Pyridoxine phosphate  (cytosol)
   Genes: (peg.1366) or (peg.4712)

8. Pyridoxine 5-phosphate:oxygen oxidoreductase (deaminating) (rxn00209), EC 1.4.3.5
   O2 + Pyridoxine phosphate => Pyridoxal phosphate + H2O2  (cytosol)
   Genes: peg.4810

9. pyridoxine 5'-phosphate synthase (rxn04070), EC 2.6.99.2
   1-deoxy-D-xylulose5-phosphate + 3-Amino-2-oxopropyl phosphate => 2 H2O + Phosphate + 2 H+ + Pyridoxine phosphate  (cytosol)
   Genes: peg.2569

10. NAD-dependent threonine 4-phosphate dehydrogenase (rxn03951), EC 1.1.1.262
   NAD + 4-(Phosphonooxy)-threonine <=> NADH + H+ + 2-Amino-3-oxo-4-phosphonooxybutyrate  (cytosol)
   Genes: peg.337

Genes: peg.1366, peg.4712, peg.2157, peg.2601, peg.2970, peg.4810, peg.1247, peg.2569, peg.337, peg.4934